Organism: Rattus norvegicus
Category: Metabolic
Propagated by homology from PW026029

## Summary
A triglyceride (TG, triacylglycerol, TAG, or triacylglyceride) is an ester derived from glycerol and three fatty acids. Triglycerides are the main constituents of body fat in humans and other animals, as well as vegetable fat. They are also present in the blood to enable the bidirectional transference of adipose fat and blood glucose from the liver, and are a major component of human skin oils (Wikipedia). De novo biosynthesis of triglycerides is also known as the phosphatidic acid pathway, and it is mainly associated with the liver and adipose tissue. All membrane-localized enzymes are coloured dark green in the image. First, dihydroxyacetone phosphate (or glycerone phosphate) from glycolysis is used by the cytosolic enzyme glycerol-3-phosphate dehydrogenase [NAD(+)] to synthesize sn-glycerol 3-phosphate. Second, the mitochondrial outer membrane enzyme glycerol-3-phosphate acyltransferase esterifies an acyl-group to the sn-1 position of sn-glycerol 3-phosphate to form 1-acyl-sn-glycerol 3-phosphate (lysophosphatidic acid or LPA). The next three steps are localized to the endoplasmic reticulum membrane. The enzyme 1-acyl-sn-glycerol-3-phosphate acyltransferase converts LPA into phosphatidic acid (1,2-diacyl-sn-glycerol 3-phosphate) by esterifying an acyl-group to the sn-2 position of the glycerol backbone. Next, magnesium-dependent phosphatidate phosphatase catalyzes the conversion of phosphatidic acid into diacylglycerol. Last, the enzyme diacylglycerol O-acyltransferase synthesizes triacylglycerol from diacylglycerol and a fatty acyl-CoA.

## Reactions
1. NADH + Dihydroxyacetone phosphate + Hydrogen Ion => NAD + Glycerol 3-phosphate; enzyme: Glycerol-3-phosphate dehydrogenase [NAD(+)], cytoplasmic (Gpd1l)
2. Docosadienoyl-CoA + Glycerol 3-phosphate => Coenzyme A + LPA(22:2(13Z,16Z)/0:0); enzyme: Glycerol-3-phosphate acyltransferase 2, mitochondrial (Gpat2)
3. Transport: LPA(22:2(13Z,16Z)/0:0) [Mitochondrial Outer Membrane] => LPA(22:2(13Z,16Z)/0:0) [Endoplasmic Reticulum Membrane]
4. LPA(22:2(13Z,16Z)/0:0) + Adrenoyl-CoA => Coenzyme A + PA(22:2(13Z,16Z)/22:4(7Z,10Z,13Z,16Z)); enzyme: 1-acylglycerol-3-phosphate O-acyltransferase 1
5. Water + PA(22:2(13Z,16Z)/22:4(7Z,10Z,13Z,16Z)) => DG(22:2(13Z,16Z)/22:4(7Z,10Z,13Z,16Z)/0:0) + Phosphate; enzyme: Lipin 2
6. Clupanodonoyl-CoA + DG(22:2(13Z,16Z)/22:4(7Z,10Z,13Z,16Z)/0:0) => Coenzyme A + TG(22:2(13Z,16Z)/22:4(7Z,10Z,13Z,16Z)/22:5(7Z,10Z,13Z,16Z,19Z)); enzyme: Diacylglycerol O-acyltransferase (Dgat1)

## Linked pathways
Glycolysis via Dihydroxyacetone phosphate

## Proteins
Glycerol-3-phosphate dehydrogenase [NAD(+)] (Gpd1l, D3ZAP9); Glycerol-3-phosphate acyltransferase 2, mitochondrial (Gpat2, D3ZI76); 1-acylglycerol-3-phosphate O-acyltransferase 1; Lipin 2; Diacylglycerol O-acyltransferase 1 (Dgat1, Q9ERM3)

## Metabolites
Adrenoyl-CoA; Clupanodonoyl-CoA; Coenzyme A; DG(22:2(13Z,16Z)/22:4(7Z,10Z,13Z,16Z)/0:0); Dihydroxyacetone phosphate; Docosadienoyl-CoA; Glycerol 3-phosphate; Hydrogen Ion; LPA(22:2(13Z,16Z)/0:0); NAD; NADH; PA(22:2(13Z,16Z)/22:4(7Z,10Z,13Z,16Z)); Phosphate; TG(22:2(13Z,16Z)/22:4(7Z,10Z,13Z,16Z)/22:5(7Z,10Z,13Z,16Z,19Z)); Water

Pathway: De Novo Triacylglycerol Biosynthesis TG(22:2(13Z,16Z)/22:4(7Z,10Z,13Z,16Z)/22:5(7Z,10Z,13Z,16Z,19Z)) (SMP0092350, PW093371)